2,5-dichlorotoluene degradation in Roseicyclus elongatus
Subsystem of Roseibacterium-elongatum (paromita98/RECONSTRUCTION-OF-GENOME-SCALE-METABOLIC-MODEL), a genome-scale metabolic model of Roseicyclus elongatus. It holds 4 reactions.

1. rxn04646, EC 1.14.12.26
   H+ + O2 + NADH + Trichlorobenzene A → NAD + 3,4,6-Trichloro-cis-1,2-dihydroxycyclohexa-3,5-diene  (cytosol)

2. rxn04671, EC 1.14.12.26
   H+ + O2 + NADH + Chlorobenzene → NAD + 3-Chloro-cis-1,2-dihydroxycyclohexa-3,5-diene  (cytosol)

3. RXN-9853, EC 1.14.12.26
   H+ + O2 + NADH + 1,3-Dichlorobenzene → NAD + (1R,2S)-3,5-dichlorocyclohexa-3,5-diene-1,2-diol  (cytosol)

4. RXN-9878, EC 1.14.12.26
   H+ + O2 + NADH + o-Dichlorobenzene → NAD + (1R,2S)-3,4-dichlorocyclohexa-3,5-diene-1,2-diol  (cytosol)